Base excision repair - Rhodococcus sp. DK17
KEGG pathway rhdk03410
Organism: Rhodococcus sp. DK17 (Prokaryotes > Bacteria > Actinomycetota > Rhodococcus)
The steps and any description are KEGG's general ones. This genome's genes are matched to them by orthology.
Only part of this genome's gene assignments is listed here.
Class: Genetic Information Processing > Replication and repair

## Genes
  PST05_11820: DNA-3-methyladenine glycosylase family protein [K01247; EC 3.2.2.21]
  ligA (PST05_33010): DNA ligase (NAD+) [K01972; EC 6.5.1.2]
  polA (PST05_05105): DNA polymerase I [K02335; EC 2.7.7.7]
  PST05_33225: uracil-DNA glycosylase [K03648; EC 3.2.2.27]
  nth (PST05_22055): endonuclease III [K10773; EC 3.2.2.-, 4.2.99.18]
